Lactobacillus rhamnosus strain Lrh16 (Tjmoutinho/Lactobacillus): genome-scale metabolic model of Lacticaseibacillus rhamnosus
File 47715.166.xml in the GitHub repository Tjmoutinho/Lactobacillus.

The model has 1118 reactions, 1170 metabolites and 630 genes. Metabolites by compartment: cytosol 1067, extracellular 103.
The model file names no subsystems; reactions are grouped by the subsystem or pathway that their identifiers have in BiGG, VMH, KEGG or MetaCyc, so a group may be only a fragment of its pathway.

Subsystems (reactions, genes):
- Reactions with no subsystem: 300, 226
- Transport: 108, 109
- Exchange and demand reactions: 104, 0
- Purine metabolism: 52, 40
- Pyrimidine metabolism: 45, 39
- Glycolysis / Gluconeogenesis: 23, 34
- Glycine, serine and threonine metabolism: 20, 22
- Pentose phosphate pathway: 19, 29
- Galactose metabolism: 17, 29
- Histidine metabolism: 15, 15
- Amino sugar and nucleotide sugar metabolism: 15, 18
- Pentose and glucuronate interconversions: 14, 17
- Porphyrin and chlorophyll metabolism: 14, 3
- Starch and sucrose metabolism: 12, 13
- Arginine and proline metabolism: 12, 10
- Alanine, aspartate and glutamate metabolism: 12, 13
- Fatty acid biosynthesis: 12, 5
- One carbon pool by folate: 11, 7
- Pantothenate and CoA biosynthesis: 10, 6
- Glycerophospholipid metabolism: 10, 9
- Pyruvate metabolism: 10, 20
- Fructose and mannose metabolism: 10, 17
- Nicotinate and nicotinamide metabolism: 10, 9
- Terpenoid backbone biosynthesis: 9, 13
- Cysteine and methionine metabolism: 9, 12
- Streptomycin biosynthesis: 8, 13
- Lysine biosynthesis: 8, 6
- Propanoate metabolism: 8, 11
- Glyoxylate and dicarboxylate metabolism: 8, 8
- Peptidoglycan biosynthesis: 7, 7
- Thiamine metabolism: 7, 9
- Phenylalanine, tyrosine and tryptophan biosynthesis: 7, 9
- Naphthalene degradation: 7, 3
- Ubiquinone and other terpenoid-quinone biosynthesis: 7, 6
- Primary bile acid biosynthesis: 6, 2
- Vitamin B6 metabolism: 6, 4
- Fatty acid elongation: 6, 1
- Inositol phosphate metabolism: 6, 7
- Anthocyanin biosynthesis: 6, 1
- Glutathione metabolism: 5, 6
- Sphingolipid metabolism: 4, 4
- Atrazine degradation: 4, 2
- Retinol metabolism: 4, 3
- Carbon fixation in photosynthetic organisms: 4, 6
- Valine, leucine and isoleucine degradation: 4, 2
- Folate biosynthesis: 4, 2
- Tryptophan metabolism: 4, 3
- Methane metabolism: 3, 6
- Phenylalanine metabolism: 3, 6
- Citrate cycle (TCA cycle): 3, 2
- Glycerolipid metabolism: 3, 5
- Ascorbate and aldarate metabolism: 3, 4
- Taurine and hypotaurine metabolism: 3, 6
- Geraniol degradation: 3, 1
- Riboflavin metabolism: 3, 2
- Chloroalkane and chloroalkene degradation: 3, 3
- Drug metabolism - cytochrome P450: 3, 2
- Butanoate metabolism: 3, 4
- D-Glutamine and D-glutamate metabolism: 3, 3
- Limonene and pinene degradation: 2, 1
- glycerol-3-phosphate to cytochrome bo oxidase electron transfer: 2, 1
- beta-Alanine metabolism: 2, 3
- Fatty Acid Degradation: 2, 3
- Steroid biosynthesis: 2, 1
- Arachidonic acid metabolism: 2, 1
- Ether lipid metabolism: 2, 1
- Polycyclic aromatic hydrocarbon degradation: 2, 1
- Lysine degradation: 2, 1
- D-Alanine metabolism: 2, 2
- Carotenoid biosynthesis: 2, 2
- Glycosphingolipid biosynthesis - ganglio series: 2, 2
- Benzoate degradation: 2, 2
- long-chain fatty acid activation: 2, 1
- Drug metabolism - other enzymes: 2, 2
- C5-Branched dibasic acid metabolism: 2, 2
- Tyrosine metabolism: 2, 4
- glycine betaine biosynthesis IV (from glycine): 2, 0
- superpathway of chorismate metabolism: 2, 0
- S-adenosyl-L-methionine cycle I: 1, 1
- superpathway of purines degradation in plants: 1, 1
- (aminomethyl)phosphonate degradation: 1, 1
- Phosphonate and phosphinate metabolism: 1, 1
- pyruvate fermentation to opines: 1, 1
- fructan biosynthesis: 1, 2
- glycerol degradation I: 1, 2
- citrate lyase activation: 1, 1
- Clavulanic acid biosynthesis: 1, 1
- Aminobenzoate degradation: 1, 1
- Synthesis and degradation of ketone bodies: 1, 2
- Lipoic acid metabolism: 1, 1
- succinoglycan biosynthesis: 1, 2
- Selenocompound metabolism: 1, 2
- Flavone and flavonol biosynthesis: 1, 1
- rubber biosynthesis: 1, 1
- Nitrogen metabolism: 1, 1
- sophoraflavanone G biosynthesis: 1, 1
- glycerol degradation V: 1, 3
- heterolactic fermentation: 1, 2
- ATP biosynthesis: 1, 5
- Lipopolysaccharide biosynthesis: 1, 1
- superpathway of methylglyoxal degradation: 1, 2
- aerobic respiration I (cytochrome c): 1, 1
- dibenzothiophene desulfurization: 1, 1
- lactose degradation II: 1, 1
- Cyanoamino acid metabolism: 1, 1
- ophiobolin F biosynthesis: 1, 3
- Metabolism of xenobiotics by cytochrome P450: 1, 2
- vicianin bioactivation: 1, 1
- L-lysine biosynthesis V: 1, 1
- superpathway of cytosolic glycolysis (plants), pyruvate dehydrogenase and TCA cycle: 1, 1
- Styrene degradation: 1, 1
- sedoheptulose bisphosphate bypass: 1, 2
- pentose phosphate pathway (oxidative branch) I: 1, 1
- 2'-deoxymugineic acid phytosiderophore biosynthesis: 1, 1
- superpathway of pentose and pentitol degradation: 1, 1
- enterobacterial common antigen biosynthesis: 1, 0
- L-isoleucine degradation I: 1, 0
- L-leucine degradation I: 1, 0
- poly(ribitol phosphate) wall teichoic acid biosynthesis I (B. subtilis): 1, 0

Biomass reaction GramPositiveBiomass auto biomass: 41.2914 ATP + 0.00793966 NAD + 0.00793966 NADP + 0.00793966 CoA + 0.00793966 FAD + 0.00793966 Pyridoxal phosphate + 0.00793966 S-Adenosyl-L-methionine + 0.261005 L-Glutamate + 0.00793966 Heme + 0.00793966 Mn2+ + 0.409331 Glycine + 0.00793966 Zn2+ + 0.267561 L-Alanine + 0.0424026 GTP + 0.323695 L-Lysine + 0.148326 L-Aspartate + 0.00793966 GSH + 0.00793966 Sulfate + 0.193398 L-Arginine + 0.0261242 CTP + 0.261005 L-Glutamine + 0.216753 L-Serine + 0.00793966 TPP + 0.00793966 Cu2+ + 0.113498 L-Methionine + 0.0282247 UTP + 0.00793966 Ca2+ + 0.0544956 L-Tryptophan + 0.176189 L-Phenylalanine + 41.257 H+ + 0.11104 L-Tyrosine + 0.056954 L-Cysteine + 0.00793966 Tetrahydrofolate + 0.00793966 Cl- + 0.34746 L-Leucine + 0.0143455 dATP + 0.00793966 Putrescine + 0.0819482 L-Histidine + 0.161028 L-Proline + 0.148326 L-Asparagine + 0.00793966 Co2+ + 0.307716 L-Valine + 0.186842 L-Threonine + 0.00793966 Calomide + 0.00793966 10-Formyltetrahydrofolate + 0.00793966 K+ + 0.00793966 Riboflavin + 0.0125288 dGTP + 0.00793966 Mg + 0.00793966 Spermidine + 0.270429 L-Isoleucine + 0.00793966 5-Methyltetrahydrofolate + 0.0125288 dCTP + 0.0143455 TTP + 0.00793966 Siroheme + 0.00180606 Bactoprenyl diphosphate + 0.00793966 Fe2+ + 0.00793966 fe3 + 0.00180606 tcam + 0.00793966 ACP + 0.00793966 2-Demethylmenaquinone 8 + 0.00793966 Menaquinone 8 + 0.00858713 phosphatidylethanolamine dioctadecanoyl + 0.00858713 Phosphatidylglycerol dioctadecanoyl + 0.00793966 Ubiquinone-8 + 0.00180606 Peptidoglycan polymer (n subunits) + 0.00180606 glycerol teichoic acid (n=45), linked, unsubstituted + 0.00180606 glycerol teichoic acid (n=45), linked, D-ala substituted + 0.00180606 glycerol teichoic acid (n=45), linked, glucose substituted + 0.00858713 Diisoheptadecanoylphosphatidylethanolamine + 0.00858713 Dianteisoheptadecanoylphosphatidylethanolamine + 0.00858713 Diisoheptadecanoylphosphatidylglycerol + 0.00858713 Dianteisoheptadecanoylphosphatidylglycerol + 0.00180606 Stearoyllipoteichoic acid (n=24), linked, unsubstituted + 0.00180606 Isoheptadecanoyllipoteichoic acid (n=24), linked, unsubstituted + 0.00180606 Anteisoheptadecanoyllipoteichoic acid (n=24), linked, unsubstituted + 0.00180606 Stearoyllipoteichoic acid (n=24), linked, glucose substituted + 0.00180606 Isoheptadecanoyllipoteichoic acid (n=24), linked, glucose substituted + 0.00180606 Anteisoheptadecanoyllipoteichoic acid (n=24), linked, glucose substituted + 0.00180606 Stearoyllipoteichoic acid (n=24), linked, N-acetyl-D-glucosamine + 0.00180606 Isoheptadecanoyllipoteichoic acid (n=24), linked, N-acetyl-D-glucosamine + 0.00180606 Anteisoheptadecanoyllipoteichoic acid (n=24), linked, N-acetyl-D-glucosamine + 0.00180606 Stearoyllipoteichoic acid (n=24), linked, D-alanine substituted + 0.00180606 Isoheptadecanoyllipoteichoic acid (n=24), linked, D-alanine substituted + 0.00180606 Anteisoheptadecanoyllipoteichoic acid (n=24), linked, D-alanine substituted + 0.00858713 Stearoylcardiolipin (B. subtilis) + 0.00858713 Isoheptadecanoylcardiolipin (B. subtilis) + 0.00858713 Anteisoheptadecanoylcardiolipin (B. subtilis) + Protein biosynthesis + DNA replication + RNA transcription => 45.354 H2O + 41.257 ADP + 41.2491 Phosphate + 0.184895 PPi + 0.00793966 Dimethylbenzimidazole + 0.00793966 Cobinamide + Biomass + 0.00793966 apo-ACP + 0.00722423 Peptidoglycan polymer (n-1 subunits)